Glyoxylate and dicarboxylate metabolism in Salmonella enterica subsp enterica serovar Agona str 50 E 08
Subsystem of AGORA2 Salmonella enterica subsp enterica serovar Agona str 50 E 08, a genome-scale metabolic model of Salmonella enterica subsp enterica serovar Agona str 50 E 08, version 2.01. It holds 13 reactions and 36 genes.

1. 2-Hydroxy-3-oxoadipate glyoxylate-lyase (carboxylating)
   2-Hydroxy-3-oxoadipate + Carbon dioxide <=> 2-Oxoglutarate + glyoxylate + proton  (cytosol)
   Genes: SA50_RS17925

2. glyoxalate carboligase, EC 4.1.1.47
   2 glyoxylate + proton => 2-Hydroxy-3-oxopropanoate + Carbon dioxide  (cytosol)
   Genes: SA50_RS20960 or WP_001096868.1

3. hydroxypyruvate isomerase, EC 5.3.1.22
   3-hydroxypyruvate <=> 2-Hydroxy-3-oxopropanoate  (cytosol)
   Genes: SA50_RS20955 or WP_006493798.1 or SA50_RS08195

4. tartronate semialdehyde reductase irreversible
   2-Hydroxy-3-oxopropanoate + proton + Nicotinamide adenine dinucleotide - reduced => D-glycerate + Nicotinamide adenine dinucleotide  (cytosol)
   Genes: (SA50_RS20950 or SA50_RS09475 or WP_000765815.1 or WP_000178106.1) or (SA50_RS09475 or SA50_RS20950 or WP_000765815.1 or WP_000178106.1)

5. Glycerate Kinase, EC 2.7.1.165, 2.7.1.31
   ATP + D-glycerate => D-Glycerate 2-phosphate + ADP + proton  (cytosol)
   Genes: SA50_RS12670 or SA50_RS12900

6. tartronate semialdehyde reductase, NADP, EC 1.1.1.60
   2-Hydroxy-3-oxopropanoate + proton + Nicotinamide adenine dinucleotide phosphate - reduced <=> D-glycerate + Nicotinamide adenine dinucleotide phosphate  (cytosol)
   Genes: (WP_000765815.1 or WP_000178106.1 or SA50_RS09475 or SA50_RS20950) or (SA50_RS20950 or SA50_RS09475 or WP_000178106.1 or WP_000765815.1)

7. Glyoxylate Oxidase
   glyoxylate + Water + Nicotinamide adenine dinucleotide => 2 proton + Nicotinamide adenine dinucleotide - reduced + oxalate(2-)  (cytosol)
   Genes: WP_000153505.1 or WP_000985847.1 or WP_001075642.1 or SA50_RS24070 or WP_000183988.1

8. Glyoxylate synthase, reversible, EC 2.3.3.9
   Coenzyme A + proton + L-malate <=> Acetyl-CoA + glyoxylate + Water  (cytosol)
   Genes: 1265662.3.2046_44.peg

9. formamidase, EC 3.5.1.49
   Formamide + Water => Formate + Ammonium  (cytosol)

10. Formate Dehydrogenase, EC 1.2.1.2
   Formate + Nicotinamide adenine dinucleotide => Carbon dioxide + Nicotinamide adenine dinucleotide - reduced  (cytosol)
   Genes: SA50_RS10830 or (SA50_RS10815 or SA50_RS10820) or SA50_RS10825 or (SA50_RS06305 or SA50_RS20035) or SA50_RS20045 or SA50_RS20040 or SA50_RS20030

11. lacaldehyde reductase (S-propane-1,2-diol forming), EC 1.1.1.77
   proton + (S)-lactaldehyde + Nicotinamide adenine dinucleotide - reduced <=> (S)-propane-1,2-diol + Nicotinamide adenine dinucleotide  (cytosol)
   Genes: (SA50_RS24405 or WP_000009261.1 or WP_000013562.1) or (SA50_RS24405 or WP_000009261.1 or WP_000013562.1)

12. Phosphoglycolate Phosphatase, EC 3.1.3.18
   2-phosphonatoglycolate(3-) + Water => glycolate + hydrogenphosphate  (cytosol)
   Genes: SA50_RS27460 or WP_000359652.1

13. L(+)-tartrate dehydratase, EC 4.2.1.32
   L-tartrate => Water + Oxaloacetate  (cytosol)
   Genes: SA50_RS16695 or (SA50_RS16700 or SA50_RS24000 or SA50_RS29910)